AGORA 1.03 Gordonia terrae C-6: Nucleotide interconversion
Organism: Gordonia terrae C-6
66 reactions and 46 genes.

- ATP + Deoxycytidine <-> ADP + dCMP + proton in the cytosol. deoxycytidine kinase, no gene assigned.
- ATP + dCMP <-> ADP + dCDP in the cytosol. Cytidylate Kinase (dCMP) (EC 2.7.4.13, 2.7.4.14, 2.7.4.25), encoded by g.31992.CDS.4511.
- AMP + dCTP <-> ADP + dCDP in the cytosol. adenylate kinase (dCTP), encoded by 1316928.3.peg.1772.
- ATP + dCDP <-> ADP + dCTP in the cytosol. Nucleoside-Diphosphate Kinase (ATP:dCDP) (EC 2.7.4.6), encoded by g.31992.CDS.1963.
- AMP + ATP <-> 2 ADP in the cytosol. Adenylate Kinase (EC 2.7.4.3), encoded by 1316928.3.peg.1772.
- AMP + GTP <-> ADP + GDP in the cytosol. Adentylate Kinase (GTP) (EC 2.7.4.10, 2.7.4.4), encoded by 1316928.3.peg.1772.
- ATP -> 3,5-cyclic AMP(1-) + Diphosphate in the cytosol. Adenylate Cyclase (EC 4.6.1.1), encoded by ((g.31992.CDS.2796 or g.31992.CDS.3549 or g.31992.CDS.3126 or g.31992.CDS.362)) or ((g.31992.CDS.3549 or g.31992.CDS.2796 or g.31992.CDS.3126 or g.31992.CDS.362)).
- 3,5-cyclic AMP(1-) + Water -> AMP + proton in the cytosol. 3, 5-Cyclic-Nucleotide Phosphodiesterase (EC 3.1.4.17, 3.1.4.53), encoded by g.31992.CDS.4684 or g.31992.CDS.1644 or g.31992.CDS.2868.
- ADPribose + Water -> AMP + 2 proton + alpha-D-Ribose 5-phosphate in the cytosol. ADPribose Diphosphatase (EC 3.6.1.13), encoded by g.31992.CDS.4405.
- Adenylylselenate + ATP -> 3-Phosphoadenylylselenate + ADP + proton in the cytosol. Adenylyl-Selenate Kinase (EC 2.7.1.25), encoded by 1316928.3.peg.1282 or 1316928.3.peg.1674.
- L-aspartate(1-) + GTP + IMP -> N6-(1,2-Dicarboxyethyl)-AMP + GDP + 2 proton + hydrogenphosphate in the cytosol. Adenylosuccinate Synthase (EC 6.3.4.4), encoded by 1316928.3.peg.268.
- Water + adenosine 3,5-bismonophosphate(4-) -> AMP + hydrogenphosphate in the cytosol. 3, 5-Bisphosphate Nucleotidase (EC 3.1.3.7, 3.1.3.97), no gene assigned.
- ATP + CMP <-> ADP + CDP in the cytosol. Cytidylate Kinase (CMP) (EC 2.7.4.14, 2.7.4.25), encoded by g.31992.CDS.4511.
- AMP + CTP <-> ADP + CDP in the cytosol. adenylate kinase (CTP), encoded by 1316928.3.peg.1772.
- ATP + CDP <-> ADP + CTP in the cytosol. Nucleoside-Diphosphate Kinase (ATP:CDP) (EC 2.7.4.6), encoded by g.31992.CDS.1963.
- CDP + Reduced thioredoxin -> dCDP + Water + Oxidized thioredoxin in the cytosol. Ribonucleoside-Diphosphate Reductase (CDP) (EC 1.17.4.1), encoded by (g.31992.CDS.117) and (g.31992.CDS.246) and (g.31992.CDS.526).
- Deoxyuridine + hydrogenphosphate <-> 2-Deoxy-D-ribose 1-phosphate + uracil in the cytosol. Deoxyuridine Phosphorylase (EC 2.4.2.1, 2.4.2.2, 2.4.2.3), encoded by g.31992.CDS.1797.
- Water + IMP + Nicotinamide adenine dinucleotide -> proton + Nicotinamide adenine dinucleotide - reduced + Xanthosine 5-phosphate in the cytosol. IMP Dehydrogenase (EC 1.1.1.205), encoded by 1316928.3.peg.1425 or 1316928.3.peg.1426 or 1316928.3.peg.3449.
- ATP + L-glutamine + Water + Xanthosine 5-phosphate -> AMP + L-glutamate(1-) + GMP + 2 proton + Diphosphate in the cytosol. GMP Synthase (EC 6.3.5.2), encoded by 1316928.3.peg.1431.
- ATP + GMP <-> ADP + GDP in the cytosol. Guanylate Kinase (GMP:ATP) (EC 2.7.4.8), encoded by ((g.31992.CDS.962)) or ((g.31992.CDS.962)).
- dATP + GMP <-> dADP + GDP in the cytosol. guanylate kinase (GMPdATP) (EC 2.7.4.8), encoded by g.31992.CDS.962.
- AMP + dATP <-> ADP + dADP in the cytosol. adenylate kinase (dATP), encoded by 1316928.3.peg.1772.
- ATP + dADP <-> ADP + dATP in the cytosol. Nucleoside-Diphosphate Kinase (ATP:dADP) (EC 2.7.4.6), encoded by g.31992.CDS.1963.
- ATP + dAMP(2-) <-> ADP + dADP in the cytosol. ATP:AMP Phosphotransferase Ec:2.7.4.11, encoded by g.31992.CDS.1883.
- GMP + Water -> Guanosine + hydrogenphosphate in the cytosol. 5-Nucleotidase (GMP) (EC 3.1.3.5), no gene assigned.
- Guanosine + Water -> Guanine + D-ribose in the cytosol. Guanosine ribohydrolase (EC 3.2.2.1, 3.2.2.8), encoded by g.31992.CDS.369.
- Guanosine + Water + proton <-> Ammonium + xanthosine in the cytosol. Guanosine Aminohydrolase (EC 3.5.4.15), encoded by g.31992.CDS.1381.
- hydrogenphosphate + xanthosine <-> alpha-D-Ribose 1-phosphate + Xanthine in the cytosol. Purine-Nucleoside Phosphorylase (Xanthosine) (EC 2.4.2.-, 2.4.2.1), encoded by g.31992.CDS.1797.
- Adenosine + hydrogenphosphate <-> Adenine + alpha-D-Ribose 1-phosphate in the cytosol. Purine-Nucleoside Phosphorylase (Adenosine) (EC 2.4.2.1), encoded by g.31992.CDS.1797.
- Water + xanthosine -> D-ribose + Xanthine in the cytosol. Xanthosine hydrolase (EC 3.2.2.1), encoded by g.31992.CDS.369.
- Water + Xanthosine 5-phosphate -> hydrogenphosphate + xanthosine in the cytosol. 5-Nucleotidase (XMP) (EC 3.1.3.5), no gene assigned.
- Water + Inosine -> Hypoxanthine + D-ribose in the cytosol. Inosine hydrolase (EC 3.2.2.1, 3.2.2.2, 3.2.2.8), encoded by g.31992.CDS.369.
- Water + Hypoxanthine + Nicotinamide adenine dinucleotide -> proton + Nicotinamide adenine dinucleotide - reduced + Xanthine in the cytosol. hypoxanthine dehydrogenase (EC 1.17.1.4), encoded by ((g.31992.CDS.1569)) or ((g.31992.CDS.1142)) or ((g.31992.CDS.1515)).
- ATP + GDP <-> ADP + GTP in the cytosol. Nucleoside-Diphosphate Kinase (ATP:GDP) (EC 2.7.4.6), encoded by g.31992.CDS.1963.
- ATP + UDP <-> ADP + UTP in the cytosol. Nucleoside-Diphosphate Kinase (ATP:UDP) (EC 2.7.4.6), encoded by 1316928.3.peg.1158.
- ATP + Ammonium + UTP -> ADP + CTP + 2 proton + hydrogenphosphate in the cytosol. CTP Synthase (NH3) (EC 6.3.4.2), encoded by ((g.31992.CDS.4201)) or ((g.31992.CDS.4596)).
- AMP + UTP <-> ADP + UDP in the cytosol. Uridine triphosphate:AMP phosphotransferase, encoded by 1316928.3.peg.1772.
- dAMP(2-) + Water -> 2-deoxyadenosine + hydrogenphosphate in the cytosol. 5-Nucleotidase (dAMP) (EC 3.1.3.5, 3.1.3.89), no gene assigned.
- 2-deoxyadenosine + Water + proton -> Deoxyinosine + Ammonium in the cytosol. Deoxyadenosine Deaminase (EC 3.5.4.4), encoded by g.31992.CDS.1837.
- AMP + Water -> Adenosine + hydrogenphosphate in the cytosol. 5-Nucleotidase (AMP) (EC 3.1.3.5), no gene assigned.
- Adenosine + ATP -> ADP + AMP + proton in the cytosol. Adenosine Kinase (EC 2.7.1.20, 2.7.1.74), encoded by ((g.31992.CDS.374)) or ((g.31992.CDS.2871)).
- 3,5-cyclic GMP(1-) + Water -> GMP + proton in the cytosol. 3, 5-Cyclic-Nucleotide Phosphodiesterase (EC 3.1.4.17, 3.1.4.35), encoded by g.31992.CDS.2868 or g.31992.CDS.1644 or g.31992.CDS.4684.
- ADP + Reduced thioredoxin -> dADP + Water + Oxidized thioredoxin in the cytosol. Ribonucleoside-Diphosphate Reductase (ADP) (EC 1.17.4.1), encoded by (g.31992.CDS.526) and (g.31992.CDS.117) and (g.31992.CDS.246).
- GDP + Reduced thioredoxin -> dGDP + Water + Oxidized thioredoxin in the cytosol. Ribonucleoside-Diphosphate Reductase (GDP) (EC 1.17.4.1), encoded by (g.31992.CDS.526) and (g.31992.CDS.117) and (g.31992.CDS.246).
- AMP + dGTP <-> ADP + dGDP in the cytosol. adenylate kinase (dGTP), encoded by 1316928.3.peg.1772.
- ATP + dGMP <-> ADP + dGDP in the cytosol. Deoxyguanylate Kinase (dGMP:ATP) (EC 2.7.4.12, 2.7.4.13, 2.7.4.8), encoded by ((g.31992.CDS.962)) or ((g.31992.CDS.962)).
- ATP + dGDP <-> ADP + dGTP in the cytosol. Nucleoside-Diphosphate Kinase (ATP:dGDP) (EC 2.7.4.6), encoded by g.31992.CDS.1963.
- dGTP + Water -> Deoxyguanosine + triphosphate(5-) in the cytosol. Nucleoside triphosphate tripolyhydrolase (EC 3.1.5.1), encoded by g.31992.CDS.690.
- ATP + Deoxyguanosine -> ADP + dGMP + proton in the cytosol. ATP:Deoxyguanosine 5-Phosphotransferase, no gene assigned.
- dGMP + Water -> Deoxyguanosine + hydrogenphosphate in the cytosol. 5-Nucleotidase (dGMP) (EC 3.1.3.5, 3.1.3.89), no gene assigned.
- AMP + triphosphate(5-) <-> ADP + Diphosphate in the cytosol. adenylate kinase (Inorganic triphosphate) (EC 2.7.4.3), encoded by g.31992.CDS.1883.
- Reduced thioredoxin + UDP -> dUDP + Water + Oxidized thioredoxin in the cytosol. Ribonucleoside-Diphosphate Reductase (UDP) (EC 1.17.4.1), encoded by (g.31992.CDS.526) and (g.31992.CDS.117) and (g.31992.CDS.246).
- AMP + dUTP <-> ADP + dUDP in the cytosol. adenylate kinase (dUTP), encoded by 1316928.3.peg.1772.
- ATP + dUDP <-> ADP + dUTP in the cytosol. Nucleoside-Diphosphate Kinase (ATP:dUDP) (EC 2.7.4.6), encoded by g.31992.CDS.1963.
- ATP + dUMP <-> ADP + dUDP in the cytosol. ATP:dUMP Phosphotransferase, encoded by ((g.31992.CDS.1126)) or ((g.31992.CDS.962)).
- ATP + proton + sulfate -> 5-adenylyl sulfate(2-) + Diphosphate in the cytosol. Sulfate Adenylyltransferase (EC 2.7.7.4), encoded by ((g.31992.CDS.1327 or g.31992.CDS.754 or g.31992.CDS.1384)) or ((g.31992.CDS.1872 or g.31992.CDS.1006 or g.31992.CDS.198)).
- 5-adenylyl sulfate(2-) + ATP -> ADP + proton + Phosphoadenosine phosphosulfate in the cytosol. Adenylyl-Sulfate Kinase (EC 2.7.1.25), encoded by 1316928.3.peg.1282 or 1316928.3.peg.1674.
- ATP + Thymidine -> ADP + dTMP + proton in the cytosol. Thymidine Kinase (ATP:Thymidine) (EC 2.7.1.145, 2.7.1.21), no gene assigned.
- ATP + dTMP -> ADP + dTDP in the cytosol. DTMP Kinase (EC 2.7.4.12, 2.7.4.13, 2.7.4.9), encoded by g.31992.CDS.1154.
- AMP + dTTP <-> ADP + dTDP in the cytosol. adenylate kinase (dTTP), encoded by 1316928.3.peg.1772.
- ATP + dTDP <-> ADP + dTTP in the cytosol. Nucleoside-Diphosphate Kinase (ATP:dTDP) (EC 2.7.4.6), encoded by g.31992.CDS.1963.
- dTTP + Water -> dTMP + proton + Diphosphate in the cytosol. Nucleoside triphosphate pyrophosphorylase (dttp) (EC 3.6.1.19, 3.6.1.9), no gene assigned.
- dUMP + 5,10-Methylenetetrahydrofolate -> 7,8-Dihydrofolate + dTMP in the cytosol. Thymidylate Synthase (EC 2.1.1.45), encoded by g.31992.CDS.862.
- ATP + UMP <-> ADP + UDP in the cytosol. UMP Kinase (EC 2.7.4.14, 2.7.4.22, 2.7.4.4), encoded by 1316928.3.peg.1037.
- Cytidine + ITP(3-) -> CMP + proton + IDP(3-) in the cytosol. ITPcytidine 5-phosphotransferase, encoded by g.31992.CDS.4511.
- ATP + IDP(3-) <-> ADP + ITP(3-) in the cytosol. Nucleoside-Diphosphate Kinase (ATP:IDP) (EC 2.7.4.6), encoded by g.31992.CDS.1963.